Pathway: Cobalamin transport and metabolism - Acinetobacter baumannii TCDC-AB0715
KEGG pathway abd04980
Organism: Acinetobacter baumannii TCDC-AB0715 (Prokaryotes > Bacteria > other Gammaproteobacteria > Acinetobacter)
The steps and any description are KEGG's general ones. This genome's genes are matched to them by orthology.
Class: Organismal Systems > Digestive system

Interactions and regulation (reference wiring, genes placed by orthology):
  ABTW07_3345 [MMAB] activates Cob(II)alamin by binding.

Genes:
  ABTW07_3345: hypothetical protein [K00798; EC 2.5.1.17]
  ABTW07_1062: B12-dependent methionine synthase [K00548; EC 2.1.1.13]
